Cell wall biosynthesis in Clostridium perfringens CPE str F4969
Subsystem of AGORA2 Clostridium perfringens CPE str F4969, a genome-scale metabolic model of Clostridium perfringens CPE str F4969, version 2.01. It holds 40 reactions and 33 genes.

- CMP + 2 H+ + Plasmenylethanolamine <=> 1-Alkenyl-2-acylglycerol + CDP-ethanolamine(1-) in the cytosol. R07384, encoded by AC5_RS14870 or mraY [WP_003458662.1].
- H2O + Plasmenylethanolamine <=> 1-Alkenyl-2-acylglycerol + O-phosphonatoethanaminium(1-) in the cytosol. Plasmenylethanolamine ethanolamine phosphohydrolase, encoded by WP_003468619.1.
- N-Acetyl-beta-D-mannosaminyl-1,4-N-acetyl-D- glucosaminyldiphosphoundecaprenol + 45 CDPglycerol <=> 45 CMP + 45 H+ + Prenol-45n teichoic acid in the cytosol. CDP-glycerol polyglycerophosphate glycerophosphotransferase, no gene assigned.
- 45 D-alanine + 45 ATP + Prenol-45n teichoic acid => 45 AMP + 45 H2O + 45 Diphosphate + Prenol-45n teichoic acid-alanine substituted in the cytosol. D-alanine-polyphosphoribitol ligase, no gene assigned.
- Peptidoglycan polymer (n-1 subunits) + Prenol-45n teichoic acid-alanine substituted <=> glycerol teichoic acid (n=45), linked, D-ala substituted + Undecaprenyl phosphate in the cytosol. Teichoic acid D-alanine substituted export, encoded by unknown gene and AC5_RS14550.
- UDP-N-acetyl-alpha-D-glucosamine(2-) + Undecaprenyl phosphate => UMP + Undecaprenyl diphospho N-acetyl-glucosamine in the cytosol. UDP-N-acetylglucosamine:undecaprenylphosphate N-acetylglucosamine -1-phosphate transferase (EC 2.7.8.33), encoded by AC5_RS06660.
- H2O + 30 UDP-N-acetyl-D-galactosamine(2-) + 30 UDPglucose <=> minor teichoic acid (acetylgalactosamine glucose phosphate, n=30) + 30 UDP + 30 UMP in the cytosol. Minor teichoic acid synthesis (n=30), no gene assigned.
- UDP-N-acetylmuramoyl-L-alanyl-gamma-D-glutamyl-L-lysyl-D-alanyl-D-alanine + Undecaprenyl phosphate => Undecaprenyl-diphospho-N-acetylmuramoyl-L-alanyl-gamma-D-glutamyl-L-lysyl-D-alanyl-D-alanine + UMP in the cytosol. phospho-N-acetylmuramoyl-pentapeptide-transferase (gamma-glutamate) (EC 2.7.8.13), encoded by mraY [WP_003458662.1] or AC5_RS14870.
- Undecaprenyl-diphospho-N-acetylmuramoyl-L-alanyl-gamma-D-glutamyl-L-lysyl-D-alanyl-D-alanine + UDP-N-acetyl-alpha-D-glucosamine(2-) => H+ + Undecaprenyl-diphospho-N-acetylmuramoyl-(N-acetylglucosamine)-L-alanyl-gamma-D-glutamyl-L-lysyl-D-alanyl-D-alanine + UDP in the cytosol. UDP-N-acetylglucosamine-N-acetylmuramyl-(pentapeptide)pyrophosphoryl-undecaprenol N-acetylglucosamine transferase (EC 2.4.1.227), encoded by I6G60_RS05020 [WP_003451085.1] or AC5_RS03235.
- Undecaprenyl phosphate + UDP-N-acetylmuramoyl-L-alanyl-D-glutamyl-meso-2,6-diaminopimeloyl-D-alanyl-D-alanine => Undecaprenyl-diphospho-N-acetylmuramoyl-L-alanyl-D-glutamyl-meso-2,6-diaminopimeloyl-D-alanyl-D-alanine + UMP in the cytosol. phospho-N-acetylmuramoyl-pentapeptide-transferase (meso-2,6-diaminopimelate) (EC 2.7.8.13), encoded by mraY [WP_003458662.1] or AC5_RS14870.
- UDP-N-acetyl-alpha-D-glucosamine(2-) + Undecaprenyl-diphospho-N-acetylmuramoyl-L-alanyl-D-glutamyl-meso-2,6-diaminopimeloyl-D-alanyl-D-alanine => H+ + Undecaprenyl-diphospho-N-acetylmuramoyl-(N-acetylglucosamine)-L-ala-D-glu-meso-2,6-diaminopimeloyl-D-ala-D-ala + UDP in the cytosol. UDP-N-acetylglucosamine-N-acetylmuramyl-(pentapeptide)pyrophosphoryl-undecaprenol N-acetylglucosamine transferase (EC 2.4.1.227), encoded by I6G60_RS05020 [WP_003451085.1] or AC5_RS03235.
- Peptidoglycan polymer (n-1 subunits) + H+ + Undecaprenyl-diphospho-N-acetylmuramoyl-(N-acetylglucosamine)-L-ala-D-glu-meso-2,6-diaminopimeloyl-D-ala-D-ala => Peptidoglycan polymer (n subunits) + CO2 + Undecaprenyl diphosphate in the cytosol. Peptidoglycan subunit synthesis, encoded by AC5_RS09335.
- H2O + Undecaprenyl diphosphate => H+ + phosphate + Undecaprenyl phosphate in the cytosol. undecaprenyl-diphosphatase (EC 3.6.1.27), encoded by WP_003456601.1 or AC5_RS04375.
- Peptidoglycan polymer (n-1 subunits) + Prenol-45n teichoic acid-glucose substituted <=> glycerol teichoic acid (n=45), linked, glucose substituted + Undecaprenyl phosphate in the cytosol. Teichoic acid glucose substituted export, encoded by AC5_RS14550 and unknown gene.
- Peptidoglycan polymer (n-1 subunits) + Prenol-45n teichoic acid <=> glycerol teichoic acid (n=45), linked, unsubstituted + Undecaprenyl phosphate in the cytosol. Teichoic acid unsubstituted export, encoded by AC5_RS14550 and unknown gene.
- Prenol-45n teichoic acid + 45 UDPglucose <=> 45 H+ + Prenol-45n teichoic acid-glucose substituted + 45 UDP in the cytosol. Polyglycerol-phosphate alpha-glucosyltransferase, no gene assigned.
- Ethanolamine => Acetaldehyde + Ammonium in the cytosol. Ethanolamine ammonia-lyase (EC 4.3.1.7), encoded by AC5_RS01115 or AC5_RS01110 or (AC5_RS11235 or WP_003459773.1).
- Ethanolamine + phosphate => (2-Aminoethyl)phosphonate + Hydrogen peroxide in the cytosol. Ethanolamine phosphorylase (EC 4.99.1.-), encoded by AC5_RS04155 or AC5_RS10995.
- Acetyl-CoA + D-Glucosamine 1-phosphate => N-Acetyl-D-glucosamine 1-phosphate + CoA + H+ in the cytosol. glucosamine-1-phosphate N-acetyltransferase (EC 2.3.1.157), encoded by AC5_RS05740 and AC5_RS05740.
- Glycerol 3-phosphate + fa6coa,Iso-C16:0 CoA Isohexadecanoyl-CoA <=> 1-hexadecanoyl-sn-glycerol 3-phosphate + CoA in the cytosol. Hexadecanoyl(palmitoyl)-glycerol-3-phosphate O-acyltransferase, encoded by unknown gene and AC5_RS09755.
- D-Glucosamine 1-phosphate <=> D-Glucosamine 6-phosphate in the cytosol. phosphoglucosamine mutase (EC 5.4.2.10), encoded by AC5_RS04895 or WP_003457908.1.
- Glycerol 3-phosphate + Stearoyl-CoA (n-C18:0CoA) => 1-octadecanoyl-sn-glycerol 3-phosphate + CoA in the cytosol. Stearoyl-glycerol-3-phosphate O-acyltransferase, encoded by unknown gene and AC5_RS09755.
- Glycerol 3-phosphate + Tetradecanoyl-CoA (n-C14:0CoA) <=> 1-tetradecanoyl-sn-glycerol 3-phosphate + CoA in the cytosol. Tetradecanoyl-CoA(myristoyl)-glycerol-3-phosphate O-acyltransferase, encoded by AC5_RS09755 and unknown gene.
- dTDP-4-dehydro-6-deoxy-alpha-D-glucose(2-) => dTDP-4-dehydro-6-deoxy-L-mannose(2-) in the cytosol. DTDP-4-Dehydrorhamnose 3, 5-Epimerase (EC 5.1.3.13), encoded by WP_003467069.1 or AC5_RS01855.
- Myristoyllipoteichoic acid (n=24), linked, unsubstituted + 24 UDP-N-acetyl-alpha-D-glucosamine(2-) <=> 24 H+ + Myristoyllipoteichoic acid (n=24), linked, N-acetyl-D-glucosamine + 24 UDP in the cytosol. myristoyl-lipoteichoic acid synthesis (n=24), linked, N-acetylglucosamine substituted (EC 2.7.8.-), encoded by AC5_RS06660.
- Palmitoyllipoteichoic acid (n=24), linked, unsubstituted + 24 UDP-N-acetyl-alpha-D-glucosamine(2-) <=> 24 H+ + Palmitoyllipoteichoic acid (n=24), linked, N-acetyl-D-glucosamine + 24 UDP in the cytosol. palmitoyl-lipoteichoic acid synthesis (n=24), linked, N-acetylglucosamine substituted (EC 2.7.8.-), encoded by AC5_RS06660.
- Stearoyllipoteichoic acid (n=24), linked, unsubstituted + 24 UDP-N-acetyl-alpha-D-glucosamine(2-) <=> 24 H+ + Stearoyllipoteichoic acid (n=24), linked, N-acetyl-D-glucosamine + 24 UDP in the cytosol. stearoyl-lipoteichoic acid synthesis (n=24), linked, N-acetylglucosamine substituted (EC 2.7.8.-), encoded by AC5_RS06660.
- Anteisopentadecanoyllipoteichoic acid (n=24), linked, unsubstituted + 24 UDP-N-acetyl-alpha-D-glucosamine(2-) <=> Anteisopentadecanoyllipoteichoic acid (n=24), linked, N-acetyl-D-glucosamine + 24 H+ + 24 UDP in the cytosol. anteisopentadecanoyl-lipoteichoic acid synthesis (n=24), linked, N-acetylglucosamine substituted (EC 2.7.8.-), encoded by AC5_RS06660.
- Anteisoheptadecanoyllipoteichoic acid (n=24), linked, unsubstituted + 24 UDP-N-acetyl-alpha-D-glucosamine(2-) <=> Anteisoheptadecanoyllipoteichoic acid (n=24), linked, N-acetyl-D-glucosamine + 24 H+ + 24 UDP in the cytosol. anteisoheptadecanoyl-lipoteichoic acid synthesis (n=24), linked, N-acetylglucosamine substituted (EC 2.7.8.-), encoded by AC5_RS06660.
- Isotetradecanoyllipoteichoic acid (n=24), linked, unsubstituted + 24 UDP-N-acetyl-alpha-D-glucosamine(2-) <=> 24 H+ + Isotetradecanoyllipoteichoic acid (n=24), linked, N-acetyl-D-glucosamine + 24 UDP in the cytosol. isotetradecanoyl-lipoteichoic acid synthesis (n=24), linked, N-acetylglucosamine substituted (EC 2.7.8.-), encoded by AC5_RS06660.
- Isopentadecanoyllipoteichoic acid (n=24), linked, unsubstituted + 24 UDP-N-acetyl-alpha-D-glucosamine(2-) <=> 24 H+ + Isopentadecanoyllipoteichoic acid (n=24), linked, N-acetyl-D-glucosamine + 24 UDP in the cytosol. isopentadecanoyl-lipoteichoic acid synthesis (n=24), linked, N-acetylglucosamine substituted (EC 2.7.8.-), encoded by AC5_RS06660.
- Isohexadecanoyllipoteichoic acid (n=24), linked, unsubstituted + 24 UDP-N-acetyl-alpha-D-glucosamine(2-) <=> 24 H+ + Isohexadecanoyllipoteichoic acid (n=24), linked, N-acetyl-D-glucosamine + 24 UDP in the cytosol. isohexadecanoyl-lipoteichoic acid synthesis (n=24), linked, N-acetylglucosamine substituted (EC 2.7.8.-), encoded by AC5_RS06660.
- Isoheptadecanoyllipoteichoic acid (n=24), linked, unsubstituted + 24 UDP-N-acetyl-alpha-D-glucosamine(2-) <=> 24 H+ + Isoheptadecanoyllipoteichoic acid (n=24), linked, N-acetyl-D-glucosamine + 24 UDP in the cytosol. isoheptadecanoyl-lipoteichoic acid synthesis (n=24), linked, N-acetylglucosamine substituted (EC 2.7.8.-), encoded by AC5_RS06660.
- H+ + NADPH + UDP-N-acetyl-3-O-(1-carboxyvinyl)-D-glucosamine => NADP+ + UDP-N-acetylmuramate in the cytosol. UDP-N-acetylenolpyruvoylglucosamine reductase (EC 1.1.1.158), encoded by AC5_RS02455 or WP_004457589.1.
- L-alanine + ATP + UDP-N-acetylmuramate => ADP + H+ + phosphate + UDP-N-acetylmuramoyl-L-alanine in the cytosol. UDP-N-acetylmuramoyl-L-alanine synthetase (EC 6.3.2.8), encoded by AC5_RS05755 or WP_003468309.1.
- ATP + D-Glutamate + UDP-N-acetylmuramoyl-L-alanine => ADP + H+ + phosphate + UDP-N-acetylmuramoyl-L-alanyl-D-glutamate in the cytosol. UDP-N-acetylmuramoyl-L-alanyl-D-glutamate synthetase (EC 6.3.2.9), encoded by murD [WP_003470204.1] or AC5_RS14480.
- ATP + L-lysine + UDP-N-acetylmuramoyl-L-alanyl-D-glutamate <=> ADP + H+ + phosphate + UDP-N-acetylmuramoyl-L-alanyl-alpha-D-glutamyl-L-lysine in the cytosol. UDP-N-acetylmuramoyl-L-alanyl-D-glutamate:L-lysine ligase, encoded by AC5_RS04875 or WP_003467590.1.
- meso-2,6-Diaminoheptanedioate + ATP + UDP-N-acetylmuramoyl-L-alanyl-D-glutamate => ADP + H+ + phosphate + UDP-N-acetylmuramoyl-L-alanyl-D-gamma-glutamyl-meso-2,6-diaminopimelate in the cytosol. UDP-N-acetylmuramoyl-L-alanyl-D-glutamyl-meso-2,6-diaminopimelate synthetase (EC 6.3.2.13), encoded by AC5_RS14880.
- D-Alanyl-D-alanine + ATP + UDP-N-acetylmuramoyl-L-alanyl-D-gamma-glutamyl-meso-2,6-diaminopimelate => ADP + H+ + phosphate + UDP-N-acetylmuramoyl-L-alanyl-D-glutamyl-meso-2,6-diaminopimeloyl-D-alanyl-D-alanine in the cytosol. UDP-N-acetylmuramoyl-L-alanyl-D-glutamyl-meso-2,6-diaminopimeloyl-D-alanyl-D-alanine synthetase (EC 6.3.2.15), no gene assigned.
- Farnesyl diphosphate + 8 Isopentenyl diphosphate => 8 Diphosphate + Undecaprenyl diphosphate in the cytosol. Undecaprenyl diphosphate synthase (EC 2.5.1.31), encoded by AC5_RS06280 or AC5_RS11095.

Genes: AC5_RS06660, AC5_RS04875, WP_003467590.1, AC5_RS14870, mraY, AC5_RS01115, AC5_RS01110, AC5_RS11235, WP_003459773.1, AC5_RS04155, AC5_RS10995, AC5_RS05740, AC5_RS09755, AC5_RS09335, AC5_RS04895, WP_003457908.1, WP_003468619.1, WP_003467069.1, AC5_RS01855, AC5_RS14550, AC5_RS14880, I6G60_RS05020, AC5_RS03235, murD, AC5_RS14480, AC5_RS05755, WP_003468309.1, AC5_RS02455, WP_004457589.1, WP_003456601.1, AC5_RS04375, AC5_RS06280, AC5_RS11095